Path2Models BMID000000142284: Pentose phosphate pathway
Organism: Streptomyces cattleya (strain ATCC 35852 / DSM 46488 / JCM 4925 / NBRC 14057 / NRRL 8057)
28 reactions and 53 genes.
The model assigns no subsystems; reactions are grouped by the KEGG pathway of their KEGG reaction, so a group may be only a fragment of its pathway. Arrows are two-way because the pipeline did not curate directions.

- D-fructofuranose 1,6-bisphosphate(4-) <-> D-glyceraldehyde 3-phosphate + glycerone phosphate in the intracellular. D-fructose-1,6-bisphosphate D-glyceraldehyde-3-phosphate-lyase (glycerone-phosphate-forming) (EC 4.1.2.13), encoded by SCATT_24430 or SCATT_33160 or SCATT_p12900 or MetaCyc_GJCM_6321_MONOMER or MetaCyc_GJCM_1034_MONOMER or MetaCyc_GJCM_3346_MONOMER.
- pyruvate + D-glyceraldehyde 3-phosphate <-> 2-dehydro-3-deoxy-6-phosphonato-D-gluconate(3-) in the intracellular. 2-dehydro-3-deoxy-D-gluconate-6-phosphate D-glyceraldehyde-3-phosphate-lyase (EC 4.1.2.-, 4.1.2.14), encoded by SCATT_13880 or SCATT_47850 or MetaCyc_GJCM_1383_MONOMER.
- H(+) + 2-dehydro-3-deoxy-6-phosphonato-D-gluconate(3-) + ADP <-> ATP + 2-dehydro-3-deoxy-D-gluconate in the intracellular. ATP:2-dehydro-3-deoxy-D-gluconate 6-phosphotransferase (EC 2.7.1.45), encoded by SCATT_38550 or SCATT_47840.
- H2O + 2-dehydro-3-deoxy-6-phosphonato-D-gluconate(3-) <-> 6-phosphonatooxy-D-gluconate in the intracellular. 6-Phospho-D-gluconate hydro-lyase(2-dehydro-3-deoxy-6-phospho-D-gluconate-forming) (EC 4.2.1.12), no gene assigned.
- CO(2) + D-ribulose 5-phosphate(2-) + NADPH <-> 6-phosphonatooxy-D-gluconate + NADP(+) in the intracellular. 6-phospho-D-gluconate:NADP+ 2-oxidoreductase (decarboxylating) (EC 1.1.1.-, 1.1.1.44), encoded by SCATT_31080.
- H2O + 6-O-phosphono-D-glucono-1,5-lactone <-> H(+) + 6-phosphonatooxy-D-gluconate in the intracellular. 6-Phospho-D-glucono-1,5-lactone lactonohydrolase (EC 3.1.1.31), encoded by SCATT_10960 or MetaCyc_GJCM_1093_MONOMER.
- H(+) + 6-phosphonatooxy-D-gluconate + ADP <-> ATP + D-gluconate in the intracellular. ATP:D-Gluconate 6-phosphotransferase (EC 2.7.1.12), encoded by SCATT_08910 or MetaCyc_GJCM_891_MONOMER.
- H2O + D-glucono-1,5-lactone <-> H(+) + D-gluconate in the intracellular. D-Glucono-1,5-lactone lactonohydrolase (EC 3.1.1.17), no gene assigned.
- H(+) + 6-O-phosphono-D-glucono-1,5-lactone + NADPH <-> NADP(+) + beta-D-glucose 6-phosphate(2-) in the intracellular. D-glucose-6-phosphate:NADP+ 1-oxidoreductase (EC 1.1.1.49), encoded by SCATT_10940 or MetaCyc_GJCM_1091_MONOMER.
- alpha-D-glucose 6-phosphate(2-) <-> beta-D-glucose 6-phosphate(2-) in the intracellular. alpha-D-Glucose 6-phosphate ketol-isomerase (EC 5.1.3.15, 5.3.1.9), encoded by SCATT_23160.
- H(+) + D-glucono-1,5-lactone + NADPH <-> beta-D-glucose + NADP(+) in the intracellular. beta-D-Glucose:NADP+ 1-oxoreductase (EC 1.1.1.119, 1.1.1.47), encoded by MetaCyc_GJCM_7330_MONOMER.
- H2O + NADP(+) + D-glyceraldehyde 3-phosphate <-> 2 H(+) + 3-phospho-D-glycerate + NADPH in the intracellular. D-glyceraldehyde 3-phosphate:NADP+ oxidoreductase (EC 1.2.1.9), encoded by MetaCyc_GJCM_7314_MONOMER or MetaCyc_GJCM_1098_MONOMER or MetaCyc_GJCM_5266_MONOMER.
- D-glyceraldehyde 3-phosphate + acetaldehyde <-> 2-deoxy-D-ribofuranose 5-phosphate(2-) in the intracellular. 2-deoxy-D-ribose-5-phosphate acetaldehyde-lyase (D-glyceraldehyde-3-phosphate-forming) (EC 4.1.2.4), encoded by SCATT_37940 or MetaCyc_GJCM_3839_MONOMER.
- H(+) + 2-deoxy-D-ribofuranose 5-phosphate(2-) + ADP <-> ATP + Deoxyribose in the intracellular. R02750 (EC 2.7.1.15), encoded by SCATT_18330 or SCATT_p17170.
- 2-deoxy-alpha-D-ribose 1-phosphate(2-) <-> 2-deoxy-D-ribofuranose 5-phosphate(2-) in the intracellular. 2-deoxy-D-ribose 1-phosphate 1,5-phosphomutase (EC 5.4.2.7), no gene assigned.
- sedoheptulose 7-phosphate(2-) + D-glyceraldehyde 3-phosphate <-> D-xylulose 5-phosphate(2-) + D-ribose 5-phosphate in the intracellular. Sedoheptulose-7-phosphate:D-glyceraldehyde-3-phosphate glycolaldehyde transferase (EC 2.2.1.1), encoded by SCATT_10910 or SCATT_49750 or SCATT_49760 or MetaCyc_GJCM_1089_MONOMER or MetaCyc_GJCM_5020_MONOMER.
- H(+) + AMP + 5-phosphoribosyl diphosphate <-> ATP + D-ribose 5-phosphate in the intracellular. ATP:D-ribose-5-phosphate diphosphotransferase (EC 2.7.6.1), encoded by SCATT_21160 or MetaCyc_GJCM_2142_MONOMER.
- H(+) + ADP + D-ribose 5-phosphate <-> ATP + beta-D-ribose in the intracellular. ATP:D-ribose 5-phosphotransferase (EC 2.7.1.15), encoded by SCATT_18330 or SCATT_p17170.
- D-ribulose 5-phosphate(2-) <-> D-ribose 5-phosphate in the intracellular. D-ribose-5-phosphate aldose-ketose-isomerase (EC 5.3.1.20, 5.3.1.6), encoded by SCATT_17430 or SCATT_39380 or MetaCyc_GJCM_1756_MONOMER.
- D-xylulose 5-phosphate(2-) <-> D-ribulose 5-phosphate(2-) in the intracellular. D-Ribulose-5-phosphate 3-epimerase (EC 5.1.3.1), encoded by SCATT_53520 or MetaCyc_GJCM_5402_MONOMER.
- D-xylulose 5-phosphate(2-) + D-erythrose 4-phosphate(2-) <-> D-glyceraldehyde 3-phosphate + beta-D-fructofuranose 6-phosphate(2-) in the intracellular. D-Fructose 6-phosphate:D-glyceraldehyde-3-phosphate glycolaldehyde transferase (EC 2.2.1.1), encoded by SCATT_10910 or SCATT_49750 or SCATT_49760 or MetaCyc_GJCM_1089_MONOMER or MetaCyc_GJCM_5020_MONOMER.
- D-erythrose 4-phosphate(2-) + beta-D-fructofuranose 6-phosphate(2-) <-> sedoheptulose 7-phosphate(2-) + D-glyceraldehyde 3-phosphate in the intracellular. sedoheptulose-7-phosphate:D-glyceraldehyde-3-phosphate glyceronetransferase (EC 2.2.1.2), encoded by SCATT_10920 or MetaCyc_GJCM_1090_MONOMER.
- H2O + acetyl phosphate(2-) + D-glyceraldehyde 3-phosphate <-> D-xylulose 5-phosphate(2-) + phosphate in the intracellular. D-Xylulose 5-phosphate D-glyceraldehyde-3-phosphate-lyase (adding phosphate; acetyl-phosphate-forming) (EC 4.1.2.22, 4.1.2.9), encoded by MetaCyc_GJCM_307_MONOMER.
- H(+) + D-fructofuranose 1,6-bisphosphate(4-) + ADP <-> ATP + beta-D-fructofuranose 6-phosphate(2-) in the intracellular. ATP:D-fructose-6-phosphate 1-phosphotransferase (EC 2.7.1.11), encoded by SCATT_03410 or SCATT_12470 or SCATT_42340 or SCATT_39010 or MetaCyc_GJCM_329_MONOMER or MetaCyc_GJCM_1242_MONOMER or MetaCyc_GJCM_4283_MONOMER.
- H2O + D-fructofuranose 1,6-bisphosphate(4-) <-> beta-D-fructofuranose 6-phosphate(2-) + phosphate in the intracellular. D-Fructose-1,6-bisphosphate 1-phosphohydrolase (EC 3.1.3.11), encoded by SCATT_39010 or SCATT_03410 or SCATT_12470 or SCATT_42340 or MetaCyc_GJCM_6724_MONOMER or MetaCyc_GJCM_3947_MONOMER.
- beta-D-fructofuranose 6-phosphate(2-) <-> alpha-D-glucose 6-phosphate(2-) in the intracellular. alpha-D-Glucose 6-phosphate ketol-isomerase (EC 5.3.1.9), encoded by SCATT_23160 or MetaCyc_GJCM_2343_MONOMER.
- H(+) + AMP + D-fructofuranose 1,6-bisphosphate(4-) <-> ADP + beta-D-fructofuranose 6-phosphate(2-) in the intracellular. ADP:D-fructose-6-phosphate 1-phosphotransferase (EC 2.7.1.146), encoded by SCATT_03410 or SCATT_12470 or SCATT_39010 or SCATT_42340.
- H(+) + 2-phospho-D-glycerate + ADP <-> D-glycerate + ATP in the intracellular. ATP:(R)-glycerate 2-phosphotransferase (EC 2.7.1.165, 2.7.1.31), encoded by MetaCyc_GJCM_4891_MONOMER.